One subsystem of KBase model GCF_000269985.1, a genome-scale metabolic model of Kitasatospora setae KM-6054: 13 reactions and 13 genes.
The model file names no subsystems; reactions are grouped by the subsystem or pathway that their identifiers have in BiGG, VMH, KEGG or MetaCyc, so a group may be only a fragment of its pathway.

1. dimethyallyl diphosphate:NADP+ oxidoreductase, EC 1.17.1.2
   NADPH + H+ + 1-Hydroxy-2-methyl-2-butenyl 4-diphosphate -> H2O + NADP + DMAPP  (cytosol)
   Genes: KSE_RS08625 and KSE_RS23645

2. Isopentenyl-diphosphate delta3-delta2-isomerase, EC 5.3.3.2
   Isopentenyldiphosphate <-> DMAPP  (cytosol)
   Genes: KSE_RS08685

3. Dimethylallyl-diphosphate:isopentenyl-diphosphate, EC 2.5.1.1
   Isopentenyldiphosphate + DMAPP -> PPi + H+ + Geranyldiphosphate  (cytosol)
   Genes: KSE_RS08635 and KSE_RS10545 and KSE_RS37285

4. Geranyl-diphosphate:isopentenyl-diphosphate geranyltrans-transferase, EC 2.5.1.10
   Isopentenyldiphosphate + Geranyldiphosphate -> PPi + H+ + Farnesyldiphosphate  (cytosol)
   Genes: KSE_RS22320 or (KSE_RS08635 and KSE_RS10545 and KSE_RS37285)

5. trans,trans-Farnesyl-diphosphate:isopentenyl-diphosphate farnesyltranstransferase, EC 2.5.1.29
   Isopentenyldiphosphate + Farnesyldiphosphate -> PPi + H+ + Geranylgeranyl diphosphate  (cytosol)
   Genes: KSE_RS08635 or KSE_RS22320 or (KSE_RS08635 and KSE_RS10545 and KSE_RS37285) or KSE_RS08385

6. Undecaprenyl diphosphate synthase, EC 2.5.1.31
   8 Isopentenyldiphosphate + Farnesyldiphosphate <-> 8 PPi + 8 H+ + Bactoprenyl diphosphate  (cytosol)
   Genes: KSE_RS36395

7. 1-Deoxy-D-xylulose-5-phosphate isomeroreductase, EC 1.1.1.267
   NADP + 2-C-methyl-D-erythritol4-phosphate <-> NADPH + H+ + 1-deoxy-D-xylulose5-phosphate  (cytosol)
   Genes: KSE_RS26175

8. 1-hydroxy-2-methyl-2-(E)-butenyl 4-diphosphate reductase (dmpp), EC 1.17.1.2
   NADH + H+ + 1-Hydroxy-2-methyl-2-butenyl 4-diphosphate -> H2O + NAD + DMAPP  (cytosol)
   Genes: KSE_RS08625 and KSE_RS23645

9. isopentenyl-diphosphate:NAD+ oxidoreductase, EC 1.17.1.2
   NADH + H+ + 1-Hydroxy-2-methyl-2-butenyl 4-diphosphate -> H2O + NAD + Isopentenyldiphosphate  (cytosol)
   Genes: KSE_RS08625 and KSE_RS23645

10. CTP: 2-C-Methyl-D-erythritol 4-phosphate cytidylyltransferase, EC 2.7.7.60
   CTP + 2-C-methyl-D-erythritol4-phosphate <-> PPi + 4--cytidine5-diphospho-2-C-methyl-D-erythritol  (cytosol)
   Genes: KSE_RS17030

11. ATP:4-(Cytidine 5'-diphospho)-2-C-methyl-D-erythritol 2-phosphotransferase, EC 2.7.1.148
   ATP + 4--cytidine5-diphospho-2-C-methyl-D-erythritol <-> ADP + H+ + 2-phospho-4--cytidine5-diphospho-2-C-methyl-D-erythritol  (cytosol)
   Genes: KSE_RS22805

12. 2-Phospho-4-(cytidine 5'-diphospho)-2-C-methyl-D-erythritol CMP-lyase (cyclizing), EC 4.6.1.12
   2-phospho-4--cytidine5-diphospho-2-C-methyl-D-erythritol <-> CMP + 2-C-methyl-D-erythritol2-4-cyclodiphosphate  (cytosol)
   Genes: KSE_RS17025

13. isopentenyl-diphosphate:NAD(P)+ oxidoreductase, EC 1.17.1.2
   NADPH + H+ + 1-Hydroxy-2-methyl-2-butenyl 4-diphosphate -> H2O + NADP + Isopentenyldiphosphate  (cytosol)
   Genes: KSE_RS08625 and KSE_RS23645

Subsystem: Terpenoid backbone biosynthesis